A KEGG organism pathway
Organism: Azoarcus sp. DN11 (Prokaryotes > Bacteria > Betaproteobacteria > Azoarcus)
The steps and any description are KEGG's general ones. This genome's genes are matched to them by orthology.

[Genes]
CDA09_05500: RNA pyrophosphohydrolase [K08311; EC 3.6.1.-]
CDA09_15335: ribonuclease E/G [K08300; EC 3.1.26.12]
CDA09_12425: phosphopyruvate hydratase [K01689; EC 4.2.1.11]
pnp (CDA09_14270): polyribonucleotide nucleotidyltransferase [K00962; EC 2.7.7.8]
CDA09_20085: RNA helicase [K11927; EC 5.6.2.7]
CDA09_03050: DEAD/DEAH box helicase [K11927; EC 5.6.2.7]
rnr (CDA09_04490): ribonuclease R [K12573; EC 3.1.13.1]
CDA09_14995: ATP-dependent RNA helicase [K05592; EC 5.6.2.7]
recQ (CDA09_17835): DNA helicase RecQ [K03654; EC 5.6.2.4]
CDA09_00730: recombinase RecQ [K03654; EC 5.6.2.4]
rho (CDA09_16515): transcription termination factor Rho [K03628]
CDA09_16355: molecular chaperone DnaK [K04043]
groL (CDA09_04805): chaperonin GroEL [K04077; EC 5.6.1.7]
CDA09_04445: RNA-binding protein Hfq [K03666]
ppk1 (CDA09_12805): polyphosphate kinase 1 [K00937; EC 2.7.4.1]
ppk2 (CDA09_08265): polyphosphate kinase 2 [K22468; EC 2.7.4.34]
CDA09_06210: poly(A) polymerase [K00970; EC 2.7.7.19]

The pathway described above: RNA degradation - Azoarcus sp. DN11
KEGG pathway azd03018
Class: Genetic Information Processing > Folding, sorting and degradation

The correct processing, quality control and turnover of cellular RNA molecules are critical to many aspects in the expression of genetic information. In eukaryotes, two major pathways of mRNA decay exist and both pathways are initiated by poly(A) shortening of the mRNA. In the 5' to 3' pathway, this is followed by decapping which then permits the 5' to 3' exonucleolytic degradation of transcripts. In the 3' to 5' pathway, the exosome, a large multisubunit complex, plays a key role. The exosome exists in archaeal cells, too. In bacteria, endoribonuclease E, a key enzyme involved in RNA decay and processing, organizes a protein complex called degradosome. RNase E or R interacts with the phosphate-dependent exoribonuclease polynucleotide phosphorylase, DEAD-box helicases, and additional factors in the RNA-degrading complex.
